Glycolysis / Gluconeogenesis in an organism or community that the file does not name
Subsystem of 1496.5981.PATRIC.KEGGprot.bhi (csbl/cdifficile_diet_interactions), a genome-scale metabolic model of an organism or community that the file does not name. It holds 28 reactions and 61 genes.
The model file names no subsystems; reactions are grouped by the subsystem or pathway that their identifiers have in BiGG, VMH, KEGG or MetaCyc, so a group may be only a fragment of its pathway.
Gene identifiers with a prefix, such as pfu:PF1771, appear to be sequence matches in KEGG and can belong to other species.

1. pyruvate synthase, EC 1.2.7.-, 1.2.7.1
   2 Oxidizedferredoxin + CoA + Pyruvate <-> CO2 + Acetyl-CoA + 2 Reducedferredoxin + H+  (cytosol)
   Genes: pfu:PF1771 or cdf:CD630_21980 or pdc:CDIF630_02431 or pdc:CDIF630_02671 or cdf:CD630_01160 or cdf:CD630_26820 or cdf:CD630_01170 or pdc:CDIF630_02670

2. DIHYDLIPACETRANS-RXN, EC 2.3.1.12
   Dihydrolipoamide + Acetyl-CoA <-> S-Acetyldihydrolipoamide + CoA  (cytosol)
   Genes: cdf:CD630_00380

3. Acetate--Coa Ligase (Adp-Forming), EC 6.2.1.13
   ATP + CoA + Acetate <-> ADP + Phosphate + Acetyl-CoA  (cytosol)
   Genes: tgg:A3K92_07265

4. Protein-N(pai)-phosphohistidine:sugar N(pai)-phosphotransferase, EC 2.7.1.69
   Protein N-pros-phosphohistidine + ALPHA-D-GLUCOSE <-> 6-O-phosphonato-alpha-D-glucopyranose + Protein histidine  (cytosol)
   Genes: cdf:CD630_26670 or vta:B1055 or cdf:CD630_31030 or cdc:CD196_2357 or pdc:CDIF630_03341 or cdf:CD630_25100

5. Protein-N(pai)-phosphohistidine:sugar N(pai)-phosphotransferase, EC 2.7.1.69
   Salicin + Protein N-pros-phosphohistidine <-> Salicin-6P + Protein histidine  (cytosol)
   Genes: cdf:CD630_31030 or cdc:CD196_2357 or pdc:CDIF630_03341

6. Salicin 6-phosphate glucohydrolase, EC 3.2.1.86
   Salicin-6P + H2O <-> Saligenin + beta-D-Glucose 6-phosphate  (cytosol)
   Genes: cdf:CD630_08180 or cdf:CD630_31360 or cdf:CD630_30950 or cdf:CD630_03890 or cdf:CD630_30960 or cdf:CD630_31150 or cdf:CD630_31240 or pdc:CDIF630_03362 or cdc:CD196_2731

7. Arbutin 6-phosphate glucohydrolase, EC 3.2.1.86
   Arbutin-6P + H2O <-> Quinol + beta-D-Glucose 6-phosphate  (cytosol)
   Genes: cdf:CD630_08180 or cdf:CD630_31360 or cdf:CD630_30950 or cdf:CD630_03890 or cdf:CD630_30960 or cdf:CD630_31150 or cdf:CD630_31240 or pdc:CDIF630_03362 or cdc:CD196_2731

8. Glucokinase, EC 2.7.1.1, 2.7.1.2
   ATP + beta-D-Glucose <-> ADP + H+ + beta-D-Glucose 6-phosphate  (cytosol)
   Genes: cdf:CD630_24590 or plw:D5F53_09795 or mfla:GO485_10425 or myl:C3E77_01360 or pnr:AT302_01195 or aon:DEH84_11885 or bce:BC0441 or tit:Thit_0984 or aqt:FN924_15425

9. Glucose-6-Phosphate Isomerase, EC 5.1.3.15, 5.3.1.9
   D-glucose-6-phosphate <-> beta-D-Glucose 6-phosphate  (cytosol)
   Genes: cdf:CD630_32850

10. Glucose-6-Phosphate Isomerase, EC 5.3.1.9
   beta-D-Glucose 6-phosphate <-> D-fructose-6-phosphate  (cytosol)
   Genes: cdf:CD630_32850

11. Protein-N(pai)-phosphohistidine:sugar N(pai)-phosphotransferase, EC 2.7.1.69
   Ursin + Protein N-pros-phosphohistidine <-> Arbutin-6P + Protein histidine  (cytosol)
   Genes: cdf:CD630_31030 or cdc:CD196_2357 or pdc:CDIF630_03341

12. ATP:alpha-D-glucose 6-phosphotransferase, EC 2.7.1.1, 2.7.1.2
   ATP + ALPHA-D-GLUCOSE <-> ADP + H+ + 6-O-phosphonato-alpha-D-glucopyranose  (cytosol)
   Genes: cdf:CD630_24590 or plw:D5F53_09795 or mfla:GO485_10425 or myl:C3E77_01360 or pnr:AT302_01195 or aon:DEH84_11885 or bce:BC0441 or tit:Thit_0984 or aqt:FN924_15425

13. RXN-6182, EC 5.3.1.9
   6-O-phosphonato-alpha-D-glucopyranose <-> 6-O-phosphonato-beta-D-fructofuranose  (cytosol)
   Genes: cdf:CD630_32850

14. 6-phosphofructokinase, EC 2.7.1.11
   ATP + 6-O-phosphonato-beta-D-fructofuranose <-> 1,6-di-O-phosphonato-beta-D-fructofuranose + ADP + H+  (cytosol)
   Genes: pdc:CDIF630_03359 or cdf:CD630_33950 or cdf:CD630_31100

15. 1,6-Diphosphofructose aldolase, EC 4.1.2.13
   1,6-di-O-phosphonato-beta-D-fructofuranose <-> Glycerone-phosphate + Glyceraldehyde3-phosphate  (cytosol)
   Genes: cdc:CD196_2932 or cdc:CD196_0388

16. Triosephosphate Isomerase, EC 5.3.1.1
   Glyceraldehyde3-phosphate <-> Glycerone-phosphate  (cytosol)
   Genes: cdf:CD630_31720

17. 3-phosphoglyceraldehyde dehydrogenase, EC 1.2.1.12, 1.2.1.59
   NAD + Phosphate + Glyceraldehyde3-phosphate <-> 1,3-Bisphospho-D-glycerate + NADH + H+  (cytosol)
   Genes: cdf:CD630_31740 or pdc:CDIF630_01964

18. 3-PGK, EC 2.7.2.3
   ATP + 3-Phosphoglycerate <-> ADP + 1,3-Bisphospho-D-glycerate  (cytosol)
   Genes: dsd:GD606_04755 or cdf:CD630_31730

19. D-glyceraldehyde 3-phosphate:NADP+ oxidoreductase, EC 1.2.1.9
   H2O + NADP + Glyceraldehyde3-phosphate <-> NADPH + 2 H+ + 3-Phosphoglycerate  (cytosol)
   Genes: cdc:CD196_0524

20. D-fructose 1,6-diphosphatase, EC 3.1.3.11
   H2O + 1,6-di-O-phosphonato-beta-D-fructofuranose <-> Phosphate + 6-O-phosphonato-beta-D-fructofuranose  (cytosol)
   Genes: cdc:CD196_1051

21. Itp:Oxaloacetate Carboxy-Lyase (Adding Itp; Phosphoenolpyruvate-Forming), EC 4.1.1.32
   Oxaloacetate + ITP -> Phosphoenolpyruvate + IDP + CO2  (cytosol)
   Genes: tbz:BK011_03200

22. Gtp:Oxaloacetate Carboxy-Lyase (Adding Gtp;Phosphoenolpyruvate-Forming), EC 4.1.1.32
   Oxaloacetate + GTP <-> GDP + CO2 + Phosphoenolpyruvate  (cytosol)
   Genes: tbz:BK011_03200

23. 14-3-2-protein, EC 4.2.1.11
   2-Phospho-D-glycerate <-> H2O + Phosphoenolpyruvate  (cytosol)
   Genes: cdf:CD630_31700

24. Aldose 1-epimerase, EC 5.1.3.3
   D-Glucose <-> beta-D-Glucose  (cytosol)
   Genes: synp:Syn7502_02178

25. Phosphoglucomutase, EC 5.4.2.2, 5.4.2.5
   Glucose-1-phosphate <-> D-glucose-6-phosphate  (cytosol)
   Genes: cdf:CD630_15770 or cdf:CD630_27800 or salx:SALLE_v1c03860

26. Enzyme N6-(Dihydrolipoyl)Lysine:Nad+ Oxidoreductase; Dihydrolipoyl Dehydrogenase, EC 1.8.1.4
   Dihydrolipoamide-E + NAD <-> Enzyme N6-(lipoyl)lysine + NADH + H+  (cytosol)
   Genes: cdc:CD196_0040 or cdc:CD196_0669

27. ALCOHOL-DEHYDROG-RXN, EC 1.1.1.1, 1.1.1.71
   Ethanol + NAD <-> NADH + H+ + Acetaldehyde  (cytosol)
   Genes: pdc:CDIF630_03291 or toc:Toce_0214 or pdc:CDIF630_03250 or cdf:CD630_03340 or pfu:PF0075

28. Aldehyde Dehydrogenase, Putative (Aldh), EC 1.2.1.3, 1.2.1.5
   H2O + NAD + Acetaldehyde <-> NADH + Acetate + 2 H+  (cytosol)
   Genes: cdc:CD196_2070

Genes: pfu:PF1771, cdf:CD630_21980, pdc:CDIF630_02431, pdc:CDIF630_02671, cdf:CD630_01160, cdf:CD630_26820, cdf:CD630_01170, pdc:CDIF630_02670, cdf:CD630_26670, vta:B1055, cdf:CD630_31030, cdc:CD196_2357, pdc:CDIF630_03341, cdf:CD630_25100, tbz:BK011_03200, cdf:CD630_08180, cdf:CD630_31360, cdf:CD630_30950, cdf:CD630_03890, cdf:CD630_30960, cdf:CD630_31150, cdf:CD630_31240, pdc:CDIF630_03362, cdc:CD196_2731, cdf:CD630_24590, plw:D5F53_09795, mfla:GO485_10425, myl:C3E77_01360, pnr:AT302_01195, aon:DEH84_11885, bce:BC0441, tit:Thit_0984, aqt:FN924_15425, cdf:CD630_00380, cdc:CD196_2070, cdf:CD630_32850, cdf:CD630_31720, synp:Syn7502_02178, tgg:A3K92_07265, cdf:CD630_15770, cdf:CD630_27800, salx:SALLE_v1c03860, cdc:CD196_0040, cdc:CD196_0669, pdc:CDIF630_03359, cdf:CD630_33950, cdf:CD630_31100, pdc:CDIF630_03291, toc:Toce_0214, pdc:CDIF630_03250, cdf:CD630_03340, pfu:PF0075, cdf:CD630_31740, pdc:CDIF630_01964, cdc:CD196_0524, dsd:GD606_04755, cdf:CD630_31730, cdc:CD196_2932, cdc:CD196_0388, cdf:CD630_31700, cdc:CD196_1051